Biosynthesis of nucleotide sugars - Halomonas sp. RT37
KEGG pathway hart01250
Organism: Halomonas sp. RT37
Projected from a reference pathway through KEGG orthologs, so not all of it need apply to this organism.
Only part of this genome's gene assignments is listed here.
Class: Pathway map

UDP-GlcNAc biosynthesis, prokaryotes, Fru-6P => UDP-GlcNAc (module M00909, complete in this genome):
1) D-Fructose 6-phosphate => D-Glucosamine 6-phosphate. L-Glutamine + D-Fructose 6-phosphate <=> L-Glutamate + D-Glucosamine 6-phosphate (R00768, EC 2.6.1.16). Catalysed by glutamine---fructose-6-phosphate transaminase (isomerizing): glmS (NFG58_21360).
2) D-Glucosamine 6-phosphate => alpha-D-Glucosamine 1-phosphate. Reaction R02060.
3) alpha-D-Glucosamine 1-phosphate => N-Acetyl-alpha-D-glucosamine 1-phosphate. Acetyl-CoA + alpha-D-Glucosamine 1-phosphate <=> CoA + N-Acetyl-alpha-D-glucosamine 1-phosphate (R05332, EC 2.3.1.157). Catalysed by bifunctional UDP-N-acetylglucosamine pyrophosphorylase / glucosamine-1-phosphate N-acetyltransferase: glmU (NFG58_21365).
4) N-Acetyl-alpha-D-glucosamine 1-phosphate => UDP-N-acetyl-alpha-D-glucosamine. UTP + N-Acetyl-alpha-D-glucosamine 1-phosphate <=> Diphosphate + UDP-N-acetyl-alpha-D-glucosamine (R00416, EC 2.7.7.23). Catalysed by bifunctional UDP-N-acetylglucosamine pyrophosphorylase / glucosamine-1-phosphate N-acetyltransferase: glmU.

Further reactions:
* UDP-N-acetyl-alpha-D-glucosamine => UDP-N-acetyl-3-(1-carboxyvinyl)-D-glucosamine. Phosphoenolpyruvate + UDP-N-acetyl-alpha-D-glucosamine <=> UDP-N-acetyl-3-(1-carboxyvinyl)-D-glucosamine + Orthophosphate (R00660, EC 2.5.1.7). Catalysed by UDP-N-acetylglucosamine 1-carboxyvinyltransferase: murA (NFG58_07525).
* UDP-glucose <=> UDP-alpha-D-galactose (R00291, EC 5.1.3.2). Catalysed by UDP-glucose 4-epimerase: galE (NFG58_08695).

Modules complete in this genome:
* UDP-GlcNAc biosynthesis, prokaryotes, Fru-6P => UDP-GlcNAc (M00909)
